Path2Models BMID000000140965: Fluorobenzoate degradation
Organism: Verrucosispora maris (strain AB-18-032)
7 reactions and 2 genes.
The model assigns no subsystems; reactions are grouped by the KEGG pathway of their KEGG reaction, so a group may be only a fragment of its pathway. Arrows are two-way because the pipeline did not curate directions.

1. 4-fluoromuconolactone lactonohydrolase (MNXR60665_i), EC 3.1.1.45
   H2O + 4-Fluoromuconolactone <-> 2 H(+) + maleylacetate + fluoride  (intracellular)
   Genes: VAB18032_09225

2. 5-fluoromuconolactone lactonohydrolase (MNXR60664_i), EC 3.1.1.45
   H2O + 5-Fluoromuconolactone <-> 2 H(+) + maleylacetate + fluoride  (intracellular)
   Genes: VAB18032_09225

3. 3-fluorobenzoate,NADH:oxygen oxidoreductase (1,2-hydroxylating) (MNXR44379_i), EC 1.14.12.10
   H(+) + NADH(2-) + dioxygen + 3-fluorobenzoate <-> NAD(+) + 5-Fluorocyclohexadiene-cis,cis-1,2-diol-1-carboxylate  (intracellular)
   Genes: VAB18032_10630

4. 4-fluorobenzoate,NADH:oxygen oxidoreductase (1,2-hydroxylating) (MNXR44380_i), EC 1.14.12.10
   H(+) + NADH(2-) + dioxygen + 4-fluorobenzoate <-> NAD(+) + 4-Fluorocyclohexadiene-cis,cis-1,2-diol-1-carboxylate  (intracellular)
   Genes: VAB18032_10630

5. 2-fluorobenzoate,NADH:oxygen oxidoreductase (1,2-hydroxylating) (MNXR44376_i), EC 1.14.12.10
   H(+) + NADH(2-) + dioxygen + 2-fluorobenzoate <-> NAD(+) + 2-Fluorocyclohexadiene-cis,cis-1,2-diol-1-carboxylate  (intracellular)
   Genes: VAB18032_10630

6. 2-fluorobenzoate,NADH:oxygen oxidoreductase (1,2-hydroxylating) (MNXR44377_i), EC 1.14.12.10
   H(+) + NADH(2-) + dioxygen + 2-fluorobenzoate <-> NAD(+) + 6-Fluorocyclohexadiene-cis,cis-1,2-diol-1-carboxylate  (intracellular)
   Genes: VAB18032_10630

7. 3-fluorobenzoate,NADH:oxygen oxidoreductase (1,2-hydroxylating) (MNXR44378_i), EC 1.14.12.10
   H(+) + NADH(2-) + dioxygen + 3-fluorobenzoate <-> NAD(+) + 3-Fluorocyclohexadiene-cis,cis-1,2-diol-1-carboxylate  (intracellular)
   Genes: VAB18032_10630

Genes: VAB18032_09225, VAB18032_10630